One subsystem of Generic genome-scale metabolic model of Homo sapiens (QuantitativeBiology/ai-hackathon-humangem), a genome-scale metabolic model of Homo sapiens: 4018 reactions and 538 genes (part 3 of 22).

- citrulline [extracellular] + tyrosine [cytosol] -> citrulline [cytosol] + tyrosine [extracellular]. transport of citrulline and tyrosine (cytosol to extracellular), encoded by SLC7A9 and SLC7A6 and SLC3A1. PMID 14770309, 14770310. Closed in the default model.
- citrulline [cytosol] + cysteine [extracellular] + Na+ [extracellular] -> citrulline [extracellular] + cysteine [cytosol] + Na+ [cytosol]. transport of citrulline and cysteine (cytosol to extracellular), encoded by SLC7A6. PMID 14770309, 14770310.
- citrulline [extracellular] + cysteine [cytosol] -> citrulline [cytosol] + cysteine [extracellular]. transport of citrulline and cysteine (cytosol to extracellular), encoded by SLC7A9 and SLC7A6 and SLC3A1. PMID 14770309, 14770310. Closed in the default model.
- citrulline [cytosol] + leucine [extracellular] + Na+ [extracellular] -> citrulline [extracellular] + leucine [cytosol] + Na+ [cytosol]. transport of citrulline and leucine (cytosol to extracellular), no gene assigned. PMID 14770309, 14770310.
- citrulline [extracellular] + leucine [cytosol] -> citrulline [cytosol] + leucine [extracellular]. transport of citrulline and leucine (cytosol to extracellular), encoded by SLC7A9 and SLC7A6 and SLC3A1. PMID 14770309, 14770310. Closed in the default model.
- citrulline [cytosol] + Na+ [extracellular] + proline [extracellular] -> citrulline [extracellular] + Na+ [cytosol] + proline [cytosol]. transport of citrulline and proline (cytosol to extracellular), encoded by SLC7A6. PMID 14770309, 14770310.
- citrulline [extracellular] + proline [cytosol] -> citrulline [cytosol] + proline [extracellular]. transport of citrulline and proline (cytosol to extracellular), encoded by SLC7A9 and SLC7A6 and SLC3A1. PMID 14770309, 14770310. Closed in the default model.
- citrulline [cytosol] + Na+ [extracellular] + threonine [extracellular] -> citrulline [extracellular] + Na+ [cytosol] + threonine [cytosol]. transport of citrulline and threonine (cytosol to extracellular), encoded by SLC7A6. PMID 14770309, 14770310.
- asparagine [cytosol] + citrulline [extracellular] -> asparagine [extracellular] + citrulline [cytosol]. transport of asparagine and citrulline (cytosol to extracellular), encoded by SLC7A9 and SLC7A6 and SLC3A1. PMID 14770309, 14770310. Closed in the default model.
- asparagine [extracellular] -> asparagine [cytosol]. transport of asparagine (cytosol to extracellular), encoded by (SLC7A8 and SLC3A2) or SLC7A5 or SLC36A1 or SLC43A1 or SLC7A7. PMID 12930836, 16288981, 911815, 10049700, 10574970, 11389679, 11557028, 11564694, 12824232, 14574404.
- asparagine [cytosol] -> asparagine [mitochondria]. transport of asparagine (cytosol to mitochondria), no gene assigned. PMID 11452978.
- asparagine [cytosol] + glycine [extracellular] <-> asparagine [extracellular] + glycine [cytosol]. transport of asparagine and glycine (cytosol to extracellular), no gene assigned. PMID 14770309, 14770310.
- asparagine [extracellular] + Na+ [extracellular] -> asparagine [cytosol] + Na+ [cytosol]. transport of asparagine (cytosol to extracellular), encoded by SLC6A15 or SLC38A1 or SLC38A2 or SLC38A4. PMID 12845534, 10823827, 11452978, 15632147.
- asparagine [cytosol] + glutamine [extracellular] <-> asparagine [extracellular] + glutamine [cytosol]. transport of asparagine and glutamine (cytosol to extracellular), encoded by SLC7A5. PMID 14770309, 14770310.
- asparagine [extracellular] + H+ [cytosol] + 2 Na+ [extracellular] -> asparagine [cytosol] + H+ [extracellular] + 2 Na+ [cytosol]. transport of asparagine (cytosol to extracellular), encoded by SLC38A5 or SLC38A3.
- asparagine [cytosol] + serine [extracellular] <-> asparagine [extracellular] + serine [cytosol]. transport of asparagine and serine (cytosol to extracellular), encoded by SLC7A5. PMID 14770309, 14770310.
- asparagine [cytosol] + methionine [extracellular] <-> asparagine [extracellular] + methionine [cytosol]. transport of asparagine and methionine (cytosol to extracellular), encoded by SLC7A5. PMID 14770309, 14770310.
- asparagine [cytosol] + tryptophan [extracellular] <-> asparagine [extracellular] + tryptophan [cytosol]. transport of asparagine and tryptophan (cytosol to extracellular), encoded by SLC7A5. PMID 14770309, 14770310.
- asparagine [cytosol] + phenylalanine [extracellular] <-> asparagine [extracellular] + phenylalanine [cytosol]. transport of asparagine and phenylalanine (cytosol to extracellular), encoded by SLC7A5. PMID 14770309, 14770310.
- asparagine [cytosol] + tyrosine [extracellular] <-> asparagine [extracellular] + tyrosine [cytosol]. transport of asparagine and tyrosine (cytosol to extracellular), encoded by SLC7A5. PMID 14770309, 14770310.
- asparagine [cytosol] + cysteine [extracellular] <-> asparagine [extracellular] + cysteine [cytosol]. transport of asparagine and cysteine (cytosol to extracellular), encoded by SLC7A5. PMID 14770309, 14770310.
- asparagine [cytosol] + leucine [extracellular] <-> asparagine [extracellular] + leucine [cytosol]. transport of asparagine and leucine (cytosol to extracellular), encoded by SLC7A5. PMID 14770309, 14770310.
- asparagine [cytosol] + proline [extracellular] <-> asparagine [extracellular] + proline [cytosol]. transport of asparagine and proline (cytosol to extracellular), encoded by SLC7A5. PMID 14770309, 14770310.
- asparagine [cytosol] + valine [extracellular] <-> asparagine [extracellular] + valine [cytosol]. transport of asparagine and valine (cytosol to extracellular), encoded by SLC7A5. PMID 14770309, 14770310.
- asparagine [cytosol] + threonine [extracellular] <-> asparagine [extracellular] + threonine [cytosol]. transport of asparagine and threonine (cytosol to extracellular), encoded by SLC7A5. PMID 14770309, 14770310.
- asparagine [cytosol] + homoserine [extracellular] <-> asparagine [extracellular] + homoserine [cytosol]. transport of asparagine and homoserine (cytosol to extracellular), encoded by SLC7A5. PMID 14770309, 14770310.
- asparagine [cytosol] + isoleucine [extracellular] <-> asparagine [extracellular] + isoleucine [cytosol]. transport of asparagine and isoleucine (cytosol to extracellular), encoded by SLC7A5. PMID 14770309, 14770310.
- asparagine [extracellular] + glycine [cytosol] + Na+ [extracellular] -> asparagine [cytosol] + glycine [extracellular] + Na+ [cytosol]. transport of asparagine and glycine (cytosol to extracellular), encoded by SLC7A6. PMID 14770309, 14770310.
- asparagine [cytosol] + glycine [extracellular] + Na+ [extracellular] -> asparagine [extracellular] + glycine [cytosol] + Na+ [cytosol]. transport of asparagine and glycine (cytosol to extracellular), no gene assigned. PMID 14770309, 14770310.
- asparagine [extracellular] + glutamine [cytosol] + Na+ [extracellular] -> asparagine [cytosol] + glutamine [extracellular] + Na+ [cytosol]. transport of asparagine and glutamine (cytosol to extracellular), encoded by SLC1A5. PMID 14770309, 14770310.
- asparagine [cytosol] + glutamine [extracellular] + Na+ [extracellular] -> asparagine [extracellular] + glutamine [cytosol] + Na+ [cytosol]. transport of asparagine and glutamine (cytosol to extracellular), encoded by SLC1A5. PMID 14770309, 14770310.
- asparagine [extracellular] + Na+ [extracellular] + serine [cytosol] -> asparagine [cytosol] + Na+ [cytosol] + serine [extracellular]. transport of asparagine and serine (cytosol to extracellular), encoded by SLC7A6 or SLC1A5. PMID 14770309, 14770310.
- asparagine [cytosol] + Na+ [extracellular] + serine [extracellular] -> asparagine [extracellular] + Na+ [cytosol] + serine [cytosol]. transport of asparagine and serine (cytosol to extracellular), encoded by SLC1A5. PMID 14770309, 14770310.
- asparagine [extracellular] + cysteine [cytosol] + Na+ [extracellular] -> asparagine [cytosol] + cysteine [extracellular] + Na+ [cytosol]. transport of asparagine and cysteine (cytosol to extracellular), encoded by SLC1A5. PMID 14770309, 14770310.
- asparagine [cytosol] + methionine [extracellular] + Na+ [extracellular] -> asparagine [extracellular] + methionine [cytosol] + Na+ [cytosol]. transport of asparagine and methionine (cytosol to extracellular), encoded by SLC7A6 or SLC7A5. PMID 14770309, 14770310.
- asparagine [extracellular] + Na+ [extracellular] + proline [cytosol] -> asparagine [cytosol] + Na+ [cytosol] + proline [extracellular]. transport of asparagine and proline (cytosol to extracellular), no gene assigned. PMID 14770309, 14770310.
- asparagine [cytosol] + Na+ [extracellular] + tryptophan [extracellular] -> asparagine [extracellular] + Na+ [cytosol] + tryptophan [cytosol]. transport of asparagine and tryptophan (cytosol to extracellular), encoded by SLC7A5. PMID 14770309, 14770310.
- asparagine [extracellular] + Na+ [extracellular] + valine [cytosol] -> asparagine [cytosol] + Na+ [cytosol] + valine [extracellular]. transport of asparagine and valine (cytosol to extracellular), no gene assigned. PMID 14770309, 14770310.
- asparagine [cytosol] + Na+ [extracellular] + phenylalanine [extracellular] -> asparagine [extracellular] + Na+ [cytosol] + phenylalanine [cytosol]. transport of asparagine and phenylalanine (cytosol to extracellular), encoded by SLC7A6. PMID 14770309, 14770310.
- asparagine [extracellular] + Na+ [extracellular] + threonine [cytosol] -> asparagine [cytosol] + Na+ [cytosol] + threonine [extracellular]. transport of asparagine and threonine (cytosol to extracellular), encoded by SLC7A6 or SLC1A5. PMID 14770309, 14770310.
- asparagine [cytosol] + Na+ [extracellular] + tyrosine [extracellular] -> asparagine [extracellular] + Na+ [cytosol] + tyrosine [cytosol]. transport of asparagine and tyrosine (cytosol to extracellular), encoded by SLC7A6. PMID 14770309, 14770310.
- asparagine [extracellular] + homoserine [cytosol] + Na+ [extracellular] -> asparagine [cytosol] + homoserine [extracellular] + Na+ [cytosol]. transport of asparagine and homoserine (cytosol to extracellular), no gene assigned. PMID 14770309, 14770310.
- asparagine [cytosol] + cysteine [extracellular] + Na+ [extracellular] -> asparagine [extracellular] + cysteine [cytosol] + Na+ [cytosol]. transport of asparagine and cysteine (cytosol to extracellular), encoded by SLC1A5 or SLC1A4. PMID 14770309, 14770310.
- asparagine [extracellular] + isoleucine [cytosol] + Na+ [extracellular] -> asparagine [cytosol] + isoleucine [extracellular] + Na+ [cytosol]. transport of asparagine and isoleucine (cytosol to extracellular), no gene assigned. PMID 14770309, 14770310.
- asparagine [cytosol] + leucine [extracellular] + Na+ [extracellular] -> asparagine [extracellular] + leucine [cytosol] + Na+ [cytosol]. transport of asparagine and leucine (cytosol to extracellular), encoded by SLC7A6. PMID 14770309, 14770310.
- asparagine [extracellular] + lysine [cytosol] + Na+ [extracellular] -> asparagine [cytosol] + lysine [extracellular] + Na+ [cytosol]. transport of asparagine and lysine (cytosol to extracellular), encoded by SLC7A6. PMID 14770309, 14770310.
- asparagine [cytosol] + Na+ [extracellular] + proline [extracellular] -> asparagine [extracellular] + Na+ [cytosol] + proline [cytosol]. transport of asparagine and proline (cytosol to extracellular), no gene assigned. PMID 14770309, 14770310.
- asparagine [extracellular] + Na+ [extracellular] + ornithine [cytosol] -> asparagine [cytosol] + Na+ [cytosol] + ornithine [extracellular]. transport of asparagine and ornithine (cytosol to extracellular), encoded by SLC7A6. PMID 14770309, 14770310.
- asparagine [cytosol] + Na+ [extracellular] + valine [extracellular] -> asparagine [extracellular] + Na+ [cytosol] + valine [cytosol]. transport of asparagine and valine (cytosol to extracellular), no gene assigned. PMID 14770309, 14770310.
- asparagine [extracellular] + histidine [cytosol] + Na+ [extracellular] -> asparagine [cytosol] + histidine [extracellular] + Na+ [cytosol]. transport of asparagine and histidine (cytosol to extracellular), encoded by SLC7A6. PMID 14770309, 14770310.
- asparagine [cytosol] + Na+ [extracellular] + threonine [extracellular] -> asparagine [extracellular] + Na+ [cytosol] + threonine [cytosol]. transport of asparagine and threonine (cytosol to extracellular), encoded by SLC1A5. PMID 14770309, 14770310.
- asparagine [extracellular] + H+ [cytosol] + Na+ [extracellular] -> asparagine [cytosol] + H+ [extracellular] + Na+ [cytosol]. transport of asparagine (cytosol to extracellular), encoded by SLC38A5 or SLC38A1 or SLC38A2 or SLC38A4. PMID 12845534.
- asparagine [cytosol] + homoserine [extracellular] + Na+ [extracellular] -> asparagine [extracellular] + homoserine [cytosol] + Na+ [cytosol]. transport of asparagine and homoserine (cytosol to extracellular), no gene assigned. PMID 14770309, 14770310.
- asparagine [extracellular] + chloride [extracellular] + 2 Na+ [extracellular] -> asparagine [cytosol] + chloride [cytosol] + 2 Na+ [cytosol]. Transport of L-Asparagine by Atb0 Transporter, encoded by SLC6A14. PMID 18195088. Closed in the default model.
- asparagine [cytosol] + isoleucine [extracellular] + Na+ [extracellular] -> asparagine [extracellular] + isoleucine [cytosol] + Na+ [cytosol]. transport of asparagine and isoleucine (cytosol to extracellular), encoded by SLC7A6. PMID 14770309, 14770310.
- asparagine [extracellular] + chloride [extracellular] + Na+ [extracellular] -> asparagine [cytosol] + chloride [cytosol] + Na+ [cytosol]. Asparagine Transport by B0At3, encoded by CLTRN and SLC6A18. Closed in the default model.
- asparagine [cytosol] + lysine [extracellular] -> asparagine [extracellular] + lysine [cytosol]. transport of asparagine and lysine (cytosol to extracellular), encoded by SLC7A9 and SLC7A6 and SLC3A1. PMID 14770309, 14770310. Closed in the default model.
- lysine [cytosol] + ornithine [extracellular] <-> lysine [extracellular] + ornithine [cytosol]. transport of lysine and ornithine (cytosol to extracellular), encoded by SLC7A6 or SLC7A5. PMID 14770309, 14770310.
- lysine [extracellular] -> lysine [cytosol]. transport of lysine (cytosol to extracellular), encoded by SLC7A2 or SLC7A1 or SLC7A3. PMID 17466261, 7718542, 10049700, 10072483, 10391915, 10574970, 11004451, 11311135, 11389679, 11557028, 11564694, 11742812, 11827462, 12117417, 12824232, 14574404, 14770310, 7690540, 9751058, 9759917, 12883891, 16288981, 1904693, 4424190, 6432599, 9868191, 15465786, 16082501.
- glycine [extracellular] + lysine [cytosol] + Na+ [extracellular] -> glycine [cytosol] + lysine [extracellular] + Na+ [cytosol]. transport of glycine and lysine (cytosol to extracellular), encoded by SLC7A6. PMID 14770309, 14770310.
- glutamine [cytosol] + glycine [extracellular] <-> glutamine [extracellular] + glycine [cytosol]. transport of glutamine and glycine (cytosol to extracellular), encoded by SLC7A5. PMID 14770309, 14770310.
- glutamine [cytosol] <-> glutamine [extracellular]. transport of glutamine (cytosol to extracellular), encoded by (SLC7A8 and SLC3A2) or SLC7A5 or SLC36A1 or SLC43A1 or SLC7A7. PMID 12930836, 16288981, 911815, 10049700, 10574970, 11389679, 11557028, 11564694, 12824232, 14574404.
- glutamine [extracellular] + Na+ [extracellular] -> glutamine [cytosol] + Na+ [cytosol]. transport of glutamine (cytosol to extracellular), encoded by SLC6A15 or SLC1A5 or SLC38A1 or SLC38A2 or SLC38A4 or SLC6A19. PMID 12845534, 10823827, 11452978, 15632147.
- glutamine [cytosol] -> glutamine [mitochondria]. L-Glutamine Transport via Electroneutral Transporter, no gene assigned.
- glutamine [mitochondria] + H+ [inner mitochondria] -> glutamine [cytosol] + H+ [mitochondria]. transport of glutamine (cytosol to mitochondria), no gene assigned.
- glutamine [cytosol] + H+ [inner mitochondria] -> glutamine [mitochondria] + H+ [mitochondria]. transport of glutamine (cytosol to mitochondria), no gene assigned. PMID 11004451, 2015813.
- glutamine [cytosol] + serine [extracellular] <-> glutamine [extracellular] + serine [cytosol]. transport of glutamine and serine (cytosol to extracellular), encoded by SLC7A5 or SLC7A10 or SLC3A2. PMID 14770309, 14770310.
- glutamine [cytosol] + methionine [extracellular] <-> glutamine [extracellular] + methionine [cytosol]. transport of glutamine and methionine (cytosol to extracellular), encoded by SLC7A5. PMID 14770309, 14770310.
- glutamine [cytosol] + tryptophan [extracellular] <-> glutamine [extracellular] + tryptophan [cytosol]. transport of glutamine and tryptophan (cytosol to extracellular), encoded by SLC7A5. PMID 14770309, 14770310.
- glutamine [cytosol] + phenylalanine [extracellular] <-> glutamine [extracellular] + phenylalanine [cytosol]. transport of glutamine and phenylalanine (cytosol to extracellular), encoded by SLC7A5. PMID 14770309, 14770310.
- glutamine [cytosol] + tyrosine [extracellular] <-> glutamine [extracellular] + tyrosine [cytosol]. transport of glutamine and tyrosine (cytosol to extracellular), encoded by SLC7A5. PMID 14770309, 14770310.
- cysteine [cytosol] + glutamine [extracellular] <-> cysteine [extracellular] + glutamine [cytosol]. transport of cysteine and glutamine (cytosol to extracellular), encoded by (SLC7A10 and SLC3A2) or (SLC7A5 and SLC3A2). PMID 14770309, 14770310.
- cysteine [extracellular] -> cysteine [cytosol]. transport of cysteine (cytosol to extracellular), encoded by (SLC7A8 and SLC3A2) or SLC7A5 or SLC7A10 or SLC43A1 or SLC7A7 or SLC7A3. PMID 12930836, 16288981, 911815, 10049700, 10574970, 11389679, 11557028, 11564694, 12824232, 14574404.
- cysteine [cytosol] -> cysteine [mitochondria]. transport of cysteine (cytosol to mitochondria), no gene assigned. PMID 911815, 12930836, 16288981.
- cysteine [cytosol] + glycine [extracellular] <-> cysteine [extracellular] + glycine [cytosol]. transport of cysteine and glycine (cytosol to extracellular), encoded by (SLC7A8 and SLC3A2) or SLC7A5. PMID 14770309, 14770310.
- cysteine [cytosol] + serine [extracellular] <-> cysteine [extracellular] + serine [cytosol]. transport of cysteine and serine (cytosol to extracellular), encoded by SLC7A5. PMID 14770309, 14770310.
- cysteine [cytosol] + methionine [extracellular] <-> cysteine [extracellular] + methionine [cytosol]. transport of cysteine and methionine (cytosol to extracellular), encoded by SLC7A5. PMID 14770309, 14770310.
- cysteine [cytosol] + tryptophan [extracellular] <-> cysteine [extracellular] + tryptophan [cytosol]. transport of cysteine and tryptophan (cytosol to extracellular), encoded by SLC7A5. PMID 14770309, 14770310.
- cysteine [cytosol] + phenylalanine [extracellular] <-> cysteine [extracellular] + phenylalanine [cytosol]. transport of cysteine and phenylalanine (cytosol to extracellular), encoded by SLC7A5. PMID 14770309, 14770310.
- cysteine [cytosol] + tyrosine [extracellular] <-> cysteine [extracellular] + tyrosine [cytosol]. transport of cysteine and tyrosine (cytosol to extracellular), encoded by SLC7A5. PMID 14770309, 14770310.
- cysteine [extracellular] + leucine [cytosol] -> cysteine [cytosol] + leucine [extracellular]. transport of cysteine and leucine (cytosol to extracellular), encoded by SLC7A9 and SLC3A1. PMID 14770309, 14770310. Closed in the default model.
- cysteine [cytosol] + proline [extracellular] <-> cysteine [extracellular] + proline [cytosol]. transport of cysteine and proline (cytosol to extracellular), encoded by SLC7A5. PMID 14770309, 14770310.
- cysteine [cytosol] + valine [extracellular] <-> cysteine [extracellular] + valine [cytosol]. transport of cysteine and valine (cytosol to extracellular), encoded by SLC7A5. PMID 14770309, 14770310.
- cysteine [cytosol] + threonine [extracellular] <-> cysteine [extracellular] + threonine [cytosol]. transport of cysteine and threonine (cytosol to extracellular), encoded by SLC7A5. PMID 14770309, 14770310.
- cysteine [cytosol] + homoserine [extracellular] <-> cysteine [extracellular] + homoserine [cytosol]. transport of cysteine and homoserine (cytosol to extracellular), encoded by SLC7A5. PMID 14770309, 14770310.
- cysteine [cytosol] + isoleucine [extracellular] <-> cysteine [extracellular] + isoleucine [cytosol]. transport of cysteine and isoleucine (cytosol to extracellular), encoded by SLC7A5. PMID 14770309, 14770310.
- cysteine [extracellular] + glycine [cytosol] + Na+ [extracellular] -> cysteine [cytosol] + glycine [extracellular] + Na+ [cytosol]. transport of cysteine and glycine (cytosol to extracellular), encoded by SLC7A6. PMID 14770309, 14770310.
- cysteine [cytosol] + glycine [extracellular] + Na+ [extracellular] -> cysteine [extracellular] + glycine [cytosol] + Na+ [cytosol]. transport of cysteine and glycine (cytosol to extracellular), encoded by SLC7A6 or SLC7A5. PMID 14770309, 14770310.
- cysteine [extracellular] + glutamine [cytosol] + Na+ [extracellular] -> cysteine [cytosol] + glutamine [extracellular] + Na+ [cytosol]. transport of cysteine and glutamine (cytosol to extracellular), encoded by SLC7A6 or SLC1A5 or SLC1A4. PMID 14770309, 14770310.
- cysteine [cytosol] + glutamine [extracellular] + Na+ [extracellular] -> cysteine [extracellular] + glutamine [cytosol] + Na+ [cytosol]. transport of cysteine and glutamine (cytosol to extracellular), encoded by SLC7A6 or SLC1A5. PMID 14770309, 14770310.
- cysteine [extracellular] + Na+ [extracellular] + serine [cytosol] -> cysteine [cytosol] + Na+ [cytosol] + serine [extracellular]. transport of cysteine and serine (cytosol to extracellular), encoded by SLC1A5 or SLC1A4. PMID 14770309, 14770310.
- cysteine [cytosol] + Na+ [extracellular] + serine [extracellular] -> cysteine [extracellular] + Na+ [cytosol] + serine [cytosol]. transport of cysteine and serine (cytosol to extracellular), encoded by SLC7A6 or SLC1A5 or SLC1A4. PMID 14770309, 14770310.
- cysteine [extracellular] + methionine [cytosol] + Na+ [extracellular] -> cysteine [cytosol] + methionine [extracellular] + Na+ [cytosol]. transport of cysteine and methionine (cytosol to extracellular), encoded by SLC7A6. PMID 14770309, 14770310.
- cysteine [cytosol] + methionine [extracellular] + Na+ [extracellular] -> cysteine [extracellular] + methionine [cytosol] + Na+ [cytosol]. transport of cysteine and methionine (cytosol to extracellular), encoded by SLC7A5. PMID 14770309, 14770310.
- cysteine [extracellular] + Na+ [extracellular] + tryptophan [cytosol] -> cysteine [cytosol] + Na+ [cytosol] + tryptophan [extracellular]. transport of cysteine and tryptophan (cytosol to extracellular), encoded by SLC7A6. PMID 14770309, 14770310.
- cysteine [cytosol] + Na+ [extracellular] + tryptophan [extracellular] -> cysteine [extracellular] + Na+ [cytosol] + tryptophan [cytosol]. transport of cysteine and tryptophan (cytosol to extracellular), encoded by SLC7A5. PMID 14770309, 14770310.
- cysteine [extracellular] + Na+ [extracellular] + phenylalanine [cytosol] -> cysteine [cytosol] + Na+ [cytosol] + phenylalanine [extracellular]. transport of cysteine and phenylalanine (cytosol to extracellular), no gene assigned. PMID 14770309, 14770310.
- cysteine [cytosol] + Na+ [extracellular] + phenylalanine [extracellular] -> cysteine [extracellular] + Na+ [cytosol] + phenylalanine [cytosol]. transport of cysteine and phenylalanine (cytosol to extracellular), no gene assigned. PMID 14770309, 14770310.
- cysteine [extracellular] + Na+ [extracellular] + tyrosine [cytosol] -> cysteine [cytosol] + Na+ [cytosol] + tyrosine [extracellular]. transport of cysteine and tyrosine (cytosol to extracellular), no gene assigned. PMID 14770309, 14770310.
- cysteine [cytosol] + Na+ [extracellular] + tyrosine [extracellular] -> cysteine [extracellular] + Na+ [cytosol] + tyrosine [cytosol]. transport of cysteine and tyrosine (cytosol to extracellular), encoded by SLC7A6. PMID 14770309, 14770310.
- cysteine [extracellular] + leucine [cytosol] + Na+ [extracellular] -> cysteine [cytosol] + leucine [extracellular] + Na+ [cytosol]. transport of cysteine and leucine (cytosol to extracellular), encoded by SLC7A6. PMID 14770309, 14770310.
- cysteine [cytosol] + leucine [extracellular] + Na+ [extracellular] -> cysteine [extracellular] + leucine [cytosol] + Na+ [cytosol]. transport of cysteine and leucine (cytosol to extracellular), encoded by SLC7A6. PMID 14770309, 14770310.
- cysteine [extracellular] + Na+ [extracellular] + proline [cytosol] -> cysteine [cytosol] + Na+ [cytosol] + proline [extracellular]. transport of cysteine and proline (cytosol to extracellular), encoded by SLC7A6. PMID 14770309, 14770310.
- cysteine [cytosol] + Na+ [extracellular] + threonine [extracellular] -> cysteine [extracellular] + Na+ [cytosol] + threonine [cytosol]. transport of cysteine and threonine (cytosol to extracellular), encoded by SLC1A5 or SLC1A4. PMID 14770309, 14770310.
- cysteine [extracellular] + Na+ [extracellular] + valine [cytosol] -> cysteine [cytosol] + Na+ [cytosol] + valine [extracellular]. transport of cysteine and valine (cytosol to extracellular), no gene assigned. PMID 14770309, 14770310.
- cysteine [cytosol] + isoleucine [extracellular] + Na+ [extracellular] -> cysteine [extracellular] + isoleucine [cytosol] + Na+ [cytosol]. transport of cysteine and isoleucine (cytosol to extracellular), encoded by SLC7A6. PMID 14770309, 14770310.
- cysteine [extracellular] + Na+ [extracellular] + threonine [cytosol] -> cysteine [cytosol] + Na+ [cytosol] + threonine [extracellular]. transport of cysteine and threonine (cytosol to extracellular), encoded by SLC1A5 or SLC1A4. PMID 14770309, 14770310.
- cysteine [cytosol] + lysine [extracellular] -> cysteine [extracellular] + lysine [cytosol]. transport of cysteine and lysine (cytosol to extracellular), encoded by SLC7A9 and SLC7A6 and SLC3A1. PMID 14770309, 14770310. Closed in the default model.
- cysteine [extracellular] + homoserine [cytosol] + Na+ [extracellular] -> cysteine [cytosol] + homoserine [extracellular] + Na+ [cytosol]. transport of cysteine and homoserine (cytosol to extracellular), no gene assigned. PMID 14770309, 14770310.
- cysteine [cytosol] + ornithine [extracellular] -> cysteine [extracellular] + ornithine [cytosol]. transport of cysteine and ornithine (cytosol to extracellular), encoded by SLC7A9 and SLC7A6 and SLC3A1. PMID 14770309, 14770310. Closed in the default model.
- cysteine [extracellular] + isoleucine [cytosol] + Na+ [extracellular] -> cysteine [cytosol] + isoleucine [extracellular] + Na+ [cytosol]. transport of cysteine and isoleucine (cytosol to extracellular), encoded by SLC7A6. PMID 14770309, 14770310.
- cysteine [cytosol] + histidine [extracellular] -> cysteine [extracellular] + histidine [cytosol]. transport of cysteine and histidine (cytosol to extracellular), encoded by SLC7A9 and SLC7A6 and SLC3A1. PMID 14770309, 14770310. Closed in the default model.
- cysteine [extracellular] + lysine [cytosol] + Na+ [extracellular] -> cysteine [cytosol] + lysine [extracellular] + Na+ [cytosol]. transport of cysteine and lysine (cytosol to extracellular), encoded by SLC7A6. PMID 14770309, 14770310.
- cysteine [extracellular] + H+ [cytosol] + Na+ [extracellular] <-> cysteine [cytosol] + H+ [extracellular] + Na+ [cytosol]. transport of cysteine (cytosol to extracellular), encoded by SLC38A5. PMID 12845534, 4652039, 18195088.
- glycine [cytosol] + lysine [extracellular] -> glycine [extracellular] + lysine [cytosol]. transport of glycine and lysine (cytosol to extracellular), encoded by SLC7A9 and SLC7A6 and SLC3A1. PMID 14770309, 14770310. Closed in the default model.
- glycine [extracellular] -> glycine [cytosol]. transport of glycine (cytosol to extracellular), encoded by (SLC7A8 and SLC3A2) or SLC7A5 or SLC36A1 or SLC7A10 or SLC43A1 or SLC6A18. PMID 12930836, 16288981, 911815, 10049700, 10574970, 11389679, 11557028, 11564694, 12824232, 14574404.
- glycine [cytosol] + serine [extracellular] <-> glycine [extracellular] + serine [cytosol]. transport of glycine and serine (cytosol to extracellular), encoded by SLC7A5 or SLC7A10 or SLC3A2. PMID 14770309, 14770310.
- glycine [extracellular] + Na+ [extracellular] -> glycine [cytosol] + Na+ [cytosol]. transport of glycine (cytosol to extracellular), encoded by SLC38A1 or SLC38A2 or SLC38A4 or SLC6A19. PMID 12845534, 10823827, 11452978, 15632147.
- glycine [cytosol] + methionine [extracellular] <-> glycine [extracellular] + methionine [cytosol]. transport of glycine and methionine (cytosol to extracellular), encoded by SLC7A5. PMID 14770309, 14770310.
- chloride [extracellular] + glycine [extracellular] + 3 Na+ [extracellular] -> chloride [cytosol] + glycine [cytosol] + 3 Na+ [cytosol]. transport of chloride and glycine (cytosol to extracellular), encoded by SLC6A5. Closed in the default model.
- glycine [cytosol] + tryptophan [extracellular] <-> glycine [extracellular] + tryptophan [cytosol]. transport of glycine and tryptophan (cytosol to extracellular), encoded by SLC7A5. PMID 14770309, 14770310.
- glycine [cytosol] + phenylalanine [extracellular] <-> glycine [extracellular] + phenylalanine [cytosol]. transport of glycine and phenylalanine (cytosol to extracellular), encoded by SLC7A5. PMID 14770309, 14770310.
- glycine [cytosol] + tyrosine [extracellular] <-> glycine [extracellular] + tyrosine [cytosol]. transport of glycine and tyrosine (cytosol to extracellular), encoded by SLC7A5. PMID 14770309, 14770310.
- glycine [cytosol] + leucine [extracellular] <-> glycine [extracellular] + leucine [cytosol]. transport of glycine and leucine (cytosol to extracellular), encoded by SLC7A5. PMID 14770309, 14770310.
- glycine [cytosol] + valine [extracellular] <-> glycine [extracellular] + valine [cytosol]. transport of glycine and valine (cytosol to extracellular), encoded by SLC7A5. PMID 14770309, 14770310.
- glycine [cytosol] + threonine [extracellular] <-> glycine [extracellular] + threonine [cytosol]. transport of glycine and threonine (cytosol to extracellular), encoded by SLC7A5 or SLC7A10 or SLC3A2. PMID 14770309, 14770310.
- glycine [cytosol] + homoserine [extracellular] <-> glycine [extracellular] + homoserine [cytosol]. transport of glycine and homoserine (cytosol to extracellular), encoded by SLC7A5. PMID 14770309, 14770310.
- glycine [cytosol] + isoleucine [extracellular] <-> glycine [extracellular] + isoleucine [cytosol]. transport of glycine and isoleucine (cytosol to extracellular), encoded by SLC7A5. PMID 14770309, 14770310.
- glutamine [cytosol] + glycine [extracellular] + Na+ [extracellular] -> glutamine [extracellular] + glycine [cytosol] + Na+ [cytosol]. transport of glutamine and glycine (cytosol to extracellular), encoded by SLC7A6. PMID 14770309, 14770310.
- glutamine [cytosol] + leucine [extracellular] <-> glutamine [extracellular] + leucine [cytosol]. transport of glutamine and leucine (cytosol to extracellular), encoded by SLC7A5. PMID 14770309, 14770310.
- glutamine [cytosol] + proline [extracellular] <-> glutamine [extracellular] + proline [cytosol]. transport of glutamine and proline (cytosol to extracellular), encoded by SLC7A5. PMID 14770309, 14770310.
- glutamine [cytosol] + valine [extracellular] <-> glutamine [extracellular] + valine [cytosol]. transport of glutamine and valine (cytosol to extracellular), encoded by SLC7A5. PMID 14770309, 14770310.
- glutamine [cytosol] + threonine [extracellular] <-> glutamine [extracellular] + threonine [cytosol]. transport of glutamine and threonine (cytosol to extracellular), encoded by SLC7A5 or SLC7A10 or SLC3A2. PMID 14770309, 14770310.
- glutamine [cytosol] + homoserine [extracellular] <-> glutamine [extracellular] + homoserine [cytosol]. transport of glutamine and homoserine (cytosol to extracellular), encoded by SLC7A5. PMID 14770309, 14770310.
- glutamine [cytosol] + isoleucine [extracellular] <-> glutamine [extracellular] + isoleucine [cytosol]. transport of glutamine and isoleucine (cytosol to extracellular), encoded by SLC7A5. PMID 14770309, 14770310.
- glutamine [extracellular] + glycine [cytosol] + Na+ [extracellular] -> glutamine [cytosol] + glycine [extracellular] + Na+ [cytosol]. transport of glutamine and glycine (cytosol to extracellular), encoded by SLC7A5. PMID 14770309, 14770310.
- glutamine [cytosol] + Na+ [extracellular] + serine [extracellular] -> glutamine [extracellular] + Na+ [cytosol] + serine [cytosol]. transport of glutamine and serine (cytosol to extracellular), encoded by SLC1A5. PMID 14770309, 14770310.
- glutamine [extracellular] + Na+ [extracellular] + serine [cytosol] -> glutamine [cytosol] + Na+ [cytosol] + serine [extracellular]. transport of glutamine and serine (cytosol to extracellular), encoded by SLC7A6 or SLC1A5. PMID 14770309, 14770310.
- glutamine [cytosol] + methionine [extracellular] + Na+ [extracellular] -> glutamine [extracellular] + methionine [cytosol] + Na+ [cytosol]. transport of glutamine and methionine (cytosol to extracellular), encoded by SLC7A5. PMID 14770309, 14770310.
- glutamine [extracellular] + methionine [cytosol] + Na+ [extracellular] -> glutamine [cytosol] + methionine [extracellular] + Na+ [cytosol]. transport of glutamine and methionine (cytosol to extracellular), encoded by SLC7A6 or SLC7A5. PMID 14770309, 14770310.
- glutamine [cytosol] + Na+ [extracellular] + tryptophan [extracellular] -> glutamine [extracellular] + Na+ [cytosol] + tryptophan [cytosol]. transport of glutamine and tryptophan (cytosol to extracellular), encoded by SLC7A6 or SLC7A5. PMID 14770309, 14770310.
- glutamine [extracellular] + Na+ [extracellular] + tryptophan [cytosol] -> glutamine [cytosol] + Na+ [cytosol] + tryptophan [extracellular]. transport of glutamine and tryptophan (cytosol to extracellular), encoded by SLC7A6 or SLC7A5. PMID 14770309, 14770310.
- glutamine [cytosol] + Na+ [extracellular] + phenylalanine [extracellular] -> glutamine [extracellular] + Na+ [cytosol] + phenylalanine [cytosol]. transport of glutamine and phenylalanine (cytosol to extracellular), encoded by SLC7A6. PMID 14770309, 14770310.
- glutamine [extracellular] + Na+ [extracellular] + phenylalanine [cytosol] -> glutamine [cytosol] + Na+ [cytosol] + phenylalanine [extracellular]. transport of glutamine and phenylalanine (cytosol to extracellular), encoded by SLC7A5. PMID 14770309, 14770310.
- glutamine [cytosol] + Na+ [extracellular] + tyrosine [extracellular] -> glutamine [extracellular] + Na+ [cytosol] + tyrosine [cytosol]. transport of glutamine and tyrosine (cytosol to extracellular), encoded by SLC7A6. PMID 14770309, 14770310.
- glutamine [extracellular] + Na+ [extracellular] + tyrosine [cytosol] -> glutamine [cytosol] + Na+ [cytosol] + tyrosine [extracellular]. transport of glutamine and tyrosine (cytosol to extracellular), encoded by SLC7A6 or SLC7A5. PMID 14770309, 14770310.
- glutamine [cytosol] + leucine [extracellular] + Na+ [extracellular] -> glutamine [extracellular] + leucine [cytosol] + Na+ [cytosol]. transport of glutamine and leucine (cytosol to extracellular), encoded by SLC7A6. PMID 14770309, 14770310.
- glutamine [extracellular] + leucine [cytosol] + Na+ [extracellular] -> glutamine [cytosol] + leucine [extracellular] + Na+ [cytosol]. transport of glutamine and leucine (cytosol to extracellular), encoded by SLC7A6 or SLC7A5. PMID 14770309, 14770310.
- glutamine [cytosol] + Na+ [extracellular] + proline [extracellular] -> glutamine [extracellular] + Na+ [cytosol] + proline [cytosol]. transport of glutamine and proline (cytosol to extracellular), encoded by SLC7A6. PMID 14770309, 14770310.
- glutamine [extracellular] + Na+ [extracellular] + proline [cytosol] -> glutamine [cytosol] + Na+ [cytosol] + proline [extracellular]. transport of glutamine and proline (cytosol to extracellular), encoded by SLC7A6 or SLC7A5. PMID 14770309, 14770310.
- glutamine [cytosol] + Na+ [extracellular] + threonine [extracellular] -> glutamine [extracellular] + Na+ [cytosol] + threonine [cytosol]. transport of glutamine and threonine (cytosol to extracellular), encoded by SLC7A6 or SLC1A5. PMID 14770309, 14770310.
- glutamine [extracellular] + Na+ [extracellular] + valine [cytosol] -> glutamine [cytosol] + Na+ [cytosol] + valine [extracellular]. transport of glutamine and valine (cytosol to extracellular), encoded by SLC7A6 or SLC7A5. PMID 14770309, 14770310.
- glutamine [cytosol] + isoleucine [extracellular] + Na+ [extracellular] -> glutamine [extracellular] + isoleucine [cytosol] + Na+ [cytosol]. transport of glutamine and isoleucine (cytosol to extracellular), encoded by SLC7A6. PMID 14770309, 14770310.
- glutamine [extracellular] + Na+ [extracellular] + threonine [cytosol] -> glutamine [cytosol] + Na+ [cytosol] + threonine [extracellular]. transport of glutamine and threonine (cytosol to extracellular), encoded by SLC7A6 or SLC1A5. PMID 14770309, 14770310.
- glutamine [cytosol] + lysine [extracellular] -> glutamine [extracellular] + lysine [cytosol]. transport of glutamine and lysine (cytosol to extracellular), encoded by SLC7A9 and SLC7A6 and SLC3A1. PMID 14770309, 14770310. Closed in the default model.
- glutamine [extracellular] + homoserine [cytosol] + Na+ [extracellular] -> glutamine [cytosol] + homoserine [extracellular] + Na+ [cytosol]. transport of glutamine and homoserine (cytosol to extracellular), encoded by SLC7A6. PMID 14770309, 14770310.
- glutamine [cytosol] + ornithine [extracellular] -> glutamine [extracellular] + ornithine [cytosol]. transport of glutamine and ornithine (cytosol to extracellular), encoded by SLC7A9 and SLC7A6 and SLC3A1. PMID 14770309, 14770310. Closed in the default model.
- glutamine [extracellular] + isoleucine [cytosol] + Na+ [extracellular] -> glutamine [cytosol] + isoleucine [extracellular] + Na+ [cytosol]. transport of glutamine and isoleucine (cytosol to extracellular), encoded by SLC7A6 or SLC7A5. PMID 14770309, 14770310.
- glutamine [cytosol] + histidine [extracellular] -> glutamine [extracellular] + histidine [cytosol]. transport of glutamine and histidine (cytosol to extracellular), encoded by SLC7A9 and SLC7A6 and SLC3A1. PMID 14770309, 14770310. Closed in the default model.

Subsystem: Transport reactions